Toluene degradation - Mycobacterium marinum E11
KEGG pathway mmae00623
Organism: Mycobacterium marinum E11 (Prokaryotes > Bacteria > Actinomycetota > Mycobacterium)
Genes are placed on KEGG's reference pathway by orthology. The organism may not use every step.
Only part of this genome's gene assignments is listed here.
Class: Metabolism > Xenobiotics biodegradation and metabolism

## Reactions
  3-Chloro-2-methyldienelactone => 3-Chloro-2-methylmaleylacetate. 3-Chloro-2-methyldienelactone + H2O <=> 3-Chloro-2-methylmaleylacetate (R09220, EC 3.1.1.45). Catalysed by carboxymethylenebutenolidase: MMARE11_18790, MMARE11_29550, MMARE11_34690.
  2-Chloro-5-methyl-cis-dienelactone => 2-Chloro-5-methylmaleylacetate. 2-Chloro-5-methyl-cis-dienelactone + H2O <=> 2-Chloro-5-methylmaleylacetate (R09222, EC 3.1.1.45). Catalysed by carboxymethylenebutenolidase: MMARE11_18790, MMARE11_29550, MMARE11_34690.
